One subsystem of AGORA2 Salmonella enterica subsp enterica serovar Agona str 64 H 00, a genome-scale metabolic model of Salmonella enterica subsp enterica serovar Agona str 64 H 00, version 2.01: 5 reactions and 4 genes.

1. GD1b synthase
   CMP-N-acetyl-beta-neuraminate(2-) + ganglioside GM1 ⇌ CMP + GD1b + H+  (cytosol)
   Genes: WP_000348074.1 or SA64_RS10550

2. GD2 synthase
   N-Acetyl-D-galactosaminyl-1,4-beta-N-acetylneuraminyl-2,3-alpha-D- galactosyl-1,4-beta-D-glucosylceramide + CMP-N-acetyl-beta-neuraminate(2-) ⇌ CMP + GD2 + H+  (cytosol)
   Genes: SA64_RS10550 or WP_000348074.1

3. GQ1 synthase
   CMP-N-acetyl-beta-neuraminate(2-) + GT1a ⇌ CMP + GQ1 + H+  (cytosol)
   Genes: SA64_RS10550 or WP_000348074.1

4. GT1b synthase
   CMP-N-acetyl-beta-neuraminate(2-) + N-acetylneuraminosyl-D-galactosyl-N-acetyl-D-galactosaminyl-(N-acetylneuraminosyl)-D-galactosyl-D-glucosylceramide dianion ⇌ CMP + GT1b + H+  (cytosol)
   Genes: WP_000348074.1 or SA64_RS10550

5. Sialidase, Cytosol (Neu2)
   GT1b + H2O → N-acetylneuraminate + GD1b  (cytosol)
   Genes: SA64_RS15630 or WP_000871527.1

Subsystem: O-glycan degradation